79880.20 (emmamglass/ProbioticsAndWomensHealth): Tryptophan metabolism
Organism: Shouchella clausii
14 reactions and 16 genes.
The model file names no subsystems; reactions are grouped by the subsystem or pathway that their identifiers have in BiGG, VMH, KEGG or MetaCyc, so a group may be only a fragment of its pathway.
Identifiers like bcl:ABC0651 are KEGG genes, often of other species, which seem to stand in for this genome's matching genes.

1. 3-Hydroxy-L-kynurenine hydrolase (rxn01930_c), EC 3.7.1.3
   3-Hydroxy-L-kynurenine + H2O -> L-Alanine + 3-Hydroxyanthranilate + H+  (cytosol)
   Genes: bcl:ABC0651

2. Hydorogen-peroxide:hydrogen-peroxide oxidoreductase (rxn11962_c), EC 1.11.1.21, 1.11.1.6
   4 O2 + 2 3-Hydroxyanthranilate -> 2 O2- + Cinnavalininate + 2 H2O2 + 2 H+  (cytosol)
   Genes: bcl:ABC3969 or rsa:RSal33209_0845 or bcl:ABC1283

3. 5-Hydroxyindoleacetaldehyde:NAD+ oxidoreductase (rxn33432_c), EC 1.2.1.3
   5-Hydroxyindoleacetaldehyde + H2O + NAD <-> 5-Hydroxyindoleacetate + NADH + 2 H+  (cytosol)
   Genes: bcl:ABC1279 or bcl:ABC0047

4. Indole-3-acetaldehyde:NAD+ oxidoreductase (rxn31901_c), EC 1.2.1.3
   Indoleacetaldehyde + H2O + NAD <-> Indoleacetate + NADH + 2 H+  (cytosol)
   Genes: bcl:ABC1279 or bcl:ABC0047

5. Aryl-formylamine amidohydrolase (rxn03362_c), EC 3.5.1.9
   5-Hydroxy-N-formylkynurenine + H2O <-> 5-Hydroxykynurenine + Formate + H+  (cytosol)
   Genes: bcl:ABC0652

6. Arylformamidase (rxn34212_c), EC 3.5.1.9
   H2O + N-Formylkynurenine <-> Formate + H+ + L-Kynurenine  (cytosol)
   Genes: bcl:ABC0652

7. N-Formylanthranilate amidohydrolase (rxn00729_c), EC 3.5.1.9
   Formylanthranilate + H2O <-> Formate + H+ + Anthranilate  (cytosol)
   Genes: bcl:ABC0652

8. L-Kynurenine hydrolase (rxn00728_c), EC 3.7.1.3
   L-Kynurenine + H2O -> Anthranilate + L-Alanine + H+  (cytosol)
   Genes: bcl:ABC0651

9. Indole Acetamide Hydrolase (rxn38702_c), EC 3.5.1.4
   Indole-3-acetamide + H2O -> NH3 + Indoleacetate  (cytosol)
   Genes: lagg:B0E33_10030 or bcl:ABC2593 or vei:Veis_0353 or bcl:ABC3731

10. 2-Aminophenol:Oxygen Oxidoreductase (Dimerizing) (rxn00054_c), EC 1.10.3.4
   4 o-Aminophenol + 3 O2 -> 2 Isophenoxazine + 6 H2O  (cytosol)
   Genes: scw:TU94_26000

11. L-tryptophan:oxygen 2,3-oxidoreductase (decyclizing) (rxn00478_c), EC 1.13.11.11, 1.13.11.52
   O2 + L-Tryptophan -> N-Formylkynurenine  (cytosol)
   Genes: bcl:ABC0653

12. Formylkynurenine hydrolase (rxn02767_c), EC 3.7.1.3
   N-Formylkynurenine + H2O -> Formylanthranilate + L-Alanine + H+  (cytosol)
   Genes: bcl:ABC0651

13. 2-Oxoadipate Dehydrogenase Complex (rxn33618_c), EC 1.2.4.2, 1.8.1.4, 2.3.1.61
   NAD + CoA + 2-Oxoadipate <-> Glutaryl-CoA + NADH + CO2  (cytosol)
   Genes: bcl:ABC2114

14. 2-Aminomuconate Aminohydrolase (rxn02743_c), EC 3.5.99.5
   o-Aminomuconate + H2O -> NH3 + 4-Oxalocrotonate  (cytosol)
   Genes: pgo:FSB84_28990 or sufl:FIL70_14010

Genes: bcl:ABC0651, bcl:ABC3969, rsa:RSal33209_0845, bcl:ABC1283, bcl:ABC1279, bcl:ABC0047, bcl:ABC0652, lagg:B0E33_10030, bcl:ABC2593, vei:Veis_0353, bcl:ABC3731, scw:TU94_26000, bcl:ABC0653, bcl:ABC2114, pgo:FSB84_28990, sufl:FIL70_14010